One subsystem of Path2Models BMID000000141150, a genome-scale metabolic model of Candidatus Nitrospira defluvii: 1 reaction and 4 genes.
The model assigns no subsystems; reactions are grouped by the KEGG pathway of their KEGG reaction, so a group may be only a fragment of its pathway. Arrows are two-way because the pipeline did not curate directions.

reaction | equation | compartment | EC | gene rule | PMID
Acetyl-CoA:carbon-dioxide ligase (ADP-forming) | H(+) + malonyl-CoA(5-) + ADP + phosphate <=> acetyl-CoA(4-) + ATP + bicarbonate | intracellular | 6.4.1.2 | NIDE1577 or NIDE2468 or NIDE2469 or NIDE2583 | -

Genes: NIDE1577, NIDE2468, NIDE2469, NIDE2583

Subsystem: Tetracycline biosynthesis